Result_A_niger_iMA871 (ankueken/SCC): Methylcitrate pathway
Organism: an organism or community that the file does not name
14 reactions and 9 genes.

- H2O + Propionyl-CoA + Oxaloacetate → 2-methyl citrate + CoA. 2-Methylcitrate synthase, encoded by g48684.
- 2-methyl citrate + CoA → H2O + Propionyl-CoA + Oxaloacetate. 2-Methylcitrate synthase, encoded by g48684.
- AMP + Pyrophosphate + Propionyl-CoA → Propionate + CoA + ATP. Propanoate:CoA ligase (AMP-forming), no gene assigned.
- Propionate + CoA + ATP → AMP + Pyrophosphate + Propionyl-CoA. Propanoate:CoA ligase (AMP-forming), no gene assigned.
- 2-methyl citrate → H2O + 2-methyl aconitate. 2-methylcitrate hydrolyase, encoded by g53423.
- H2O + 2-methyl aconitate → 2-methyl citrate. 2-methylcitrate hydrolyase, encoded by g53423.
- H2O + 2-methyl aconitate → 2-methyl isocitrate. 2-methylisocitrate dehydratase, no gene assigned.
- 2-methyl isocitrate → Pyruvate + Succinate. 2-methylisocitrate lyase, encoded by g42171.
- Pyruvate + Succinate → 2-methyl isocitrate. 2-methylisocitrate lyase, encoded by g42171.
- 2-methyl isocitrate → H2O + 2-methyl aconitate. 2-methylisocitrate dehydratase, no gene assigned.
- CoA + ATP + Propionate → Pyrophosphate + Propionyl-CoA + AMP. Propanoate:CoA ligase (AMP-forming), no gene assigned.
- Pyrophosphate + Propionyl-CoA + AMP → CoA + ATP + Propionate. Propanoate:CoA ligase (AMP-forming), no gene assigned.
- NADH + Propionate → H2O + Propionaldehyde + NAD(+). Aldehyde dehydrogenase (NAD+), encoded by ((((g57028 or g55742) or g37719) or g57243) or g40734) or g187856.
- H2O + Propionaldehyde + NAD(+) → NADH + Propionate. Aldehyde dehydrogenase (NAD+), encoded by ((((g57028 or g55742) or g37719) or g57243) or g40734) or g187856.

Genes: g48684, g53423, g57028, g55742, g37719, g57243, g40734, g187856, g42171